One subsystem of Gut microbiome atlas model msp_1403, a genome-scale metabolic model of Blautia sp. 2789STDY5834862 (metagenomic species pangenome msp_1403): 4 reactions.
The model file names no subsystems; reactions are grouped by the subsystem or pathway that their identifiers have in BiGG, VMH, KEGG or MetaCyc, so a group may be only a fragment of its pathway.

1. carbon-monoxide,water:ferredoxin oxidoreductase, EC 1.2.7.4
   H2O + CO + Oxidizedferredoxin <-> CO2 + 3 H+ + Reducedferredoxin  (cytosol)

2. ATP:D-fructose-6-phosphate 1-phosphotransferase, EC 2.7.1.11
   ATP + D-fructose-6-phosphate -> ADP + D-fructose-1,6-bisphosphate  (cytosol)

3. D-Fructose-1,6-bisphosphate 1-phosphohydrolase, EC 3.1.3.11
   H2O + D-fructose-1,6-bisphosphate -> Phosphate + H+ + D-fructose-6-phosphate  (cytosol)

4. D-Fructose-1,6-bisphosphate D-glyceraldehyde-3-phosphate-lyase, EC 4.1.2.13
   D-fructose-1,6-bisphosphate <-> Glycerone-phosphate + Glyceraldehyde3-phosphate  (cytosol)

Subsystem: Methane metabolism